# Biosynthesis of nucleotide sugars - Serratia surfactantfaciens
KEGG pathway ssur01250
Organism: Serratia surfactantfaciens (Prokaryotes > Bacteria > Enterobacteria > Serratia)
Genes are placed on KEGG's reference pathway by orthology. The organism may not use every step.
Only part of this genome's gene assignments is listed here.
Class: Pathway map

UDP-MurNAc biosynthesis, Fru-6P => UDP-MurNAc (module M00995, complete in this genome):
1) D-Fructose 6-phosphate => D-Glucosamine 6-phosphate. L-Glutamine + D-Fructose 6-phosphate <=> L-Glutamate + D-Glucosamine 6-phosphate (R00768, EC 2.6.1.16). Catalysed by glutamine---fructose-6-phosphate transaminase (isomerizing): ATE40_020805.
2) D-Glucosamine 6-phosphate => alpha-D-Glucosamine 1-phosphate. alpha-D-Glucosamine 1-phosphate <=> D-Glucosamine 6-phosphate (R02060, EC 5.4.2.10). Catalysed by phosphoglucosamine mutase: ATE40_022825.
3) alpha-D-Glucosamine 1-phosphate => N-Acetyl-alpha-D-glucosamine 1-phosphate. Acetyl-CoA + alpha-D-Glucosamine 1-phosphate <=> CoA + N-Acetyl-alpha-D-glucosamine 1-phosphate (R05332, EC 2.3.1.157). Catalysed by bifunctional UDP-N-acetylglucosamine pyrophosphorylase / glucosamine-1-phosphate N-acetyltransferase: ATE40_020800.
4) N-Acetyl-alpha-D-glucosamine 1-phosphate => UDP-N-acetyl-alpha-D-glucosamine. UTP + N-Acetyl-alpha-D-glucosamine 1-phosphate <=> Diphosphate + UDP-N-acetyl-alpha-D-glucosamine (R00416, EC 2.7.7.23). Catalysed by bifunctional UDP-N-acetylglucosamine pyrophosphorylase / glucosamine-1-phosphate N-acetyltransferase: ATE40_020800.
5) UDP-N-acetyl-alpha-D-glucosamine => UDP-N-acetyl-3-(1-carboxyvinyl)-D-glucosamine. Phosphoenolpyruvate + UDP-N-acetyl-alpha-D-glucosamine <=> UDP-N-acetyl-3-(1-carboxyvinyl)-D-glucosamine + Orthophosphate (R00660, EC 2.5.1.7). Catalysed by UDP-N-acetylglucosamine 1-carboxyvinyltransferase: ATE40_018125.
6) UDP-N-acetyl-3-(1-carboxyvinyl)-D-glucosamine => UDP-N-acetylmuramate. Reaction R03191 or R03192.

UDP-Glc biosynthesis, Glc => UDP-Glc (module M00549, complete in this genome):
1) alpha-D-Glucose => alpha-D-Glucose 6-phosphate. ATP + alpha-D-Glucose <=> ADP + alpha-D-Glucose 6-phosphate (R01786, EC 2.7.1.2). Catalysed by glucokinase: ATE40_014260.
2) alpha-D-Glucose 6-phosphate => D-Glucose 1-phosphate. D-Glucose 1-phosphate <=> alpha-D-Glucose 6-phosphate (R00959, EC 5.4.2.2). Catalysed by phosphoglucomutase: ATE40_002770.
3) D-Glucose 1-phosphate => UDP-glucose. UTP + D-Glucose 1-phosphate <=> Diphosphate + UDP-glucose (R00289, EC 2.7.7.9). Catalysed by UTP--glucose-1-phosphate uridylyltransferase: ATE40_004605.

CMP-KDO biosynthesis, ribulose-5P => CMP-KDO (module M00063, complete in this genome):
1) D-Ribulose 5-phosphate => D-Arabinose 5-phosphate. D-Arabinose 5-phosphate <=> D-Ribulose 5-phosphate (R01530, EC 5.3.1.13). Catalysed by arabinose-5-phosphate isomerase: ATE40_018165.
2) D-Arabinose 5-phosphate => 3-Deoxy-D-manno-octulosonate 8-phosphate. 3-Deoxy-D-manno-octulosonate 8-phosphate + Orthophosphate <=> Phosphoenolpyruvate + D-Arabinose 5-phosphate + H2O (R03254, EC 2.5.1.55). Catalysed by 2-dehydro-3-deoxyphosphooctonate aldolase (KDO 8-P synthase): ATE40_006650.
3) 3-Deoxy-D-manno-octulosonate 8-phosphate => 3-Deoxy-D-manno-octulosonate. Reaction R03350.
4) 3-Deoxy-D-manno-octulosonate => CMP-3-deoxy-D-manno-octulosonate. Reaction R03351.

UDP-GlcA/GalA biosynthesis, UDP-Glc => UDP-GlcA => UDP-GalA (module M00999, complete in this genome):
1) UDP-glucose => UDP-glucuronate. UDP-glucose + H2O + 2 NAD+ <=> UDP-glucuronate + 2 NADH + 2 H+ (R00286, EC 1.1.1.22). Catalysed by UDPglucose 6-dehydrogenase: ATE40_010220.
2) UDP-glucuronate <=> UDP-D-galacturonate (R01385, EC 5.1.3.6). Catalysed by UDP-glucuronate 4-epimerase: ATE40_010215.

UDP-ManNAcA biosynthesis, UDP-GlcNAc => UDP-ManNAcA (module M01014, complete in this genome):
1) UDP-N-acetyl-alpha-D-glucosamine <=> UDP-N-acetyl-D-mannosamine (R00420, EC 5.1.3.14). Catalysed by UDP-N-acetylglucosamine 2-epimerase (non-hydrolysing): ATE40_021540.
2) UDP-N-acetyl-D-mannosamine => UDP-N-acetyl-D-mannosaminouronate. UDP-N-acetyl-D-mannosamine + 2 NAD+ + H2O <=> UDP-N-acetyl-D-mannosaminouronate + 2 NADH + 2 H+ (R03317, EC 1.1.1.336). Catalysed by UDP-N-acetyl-D-mannosaminuronic acid dehydrogenase: wecC (ATE40_021545).

GDP-Man biosynthesis, Fru-6P => GDP-Man (module M01000, complete in this genome):
1) D-Fructose 6-phosphate <=> D-Mannose 6-phosphate. Reaction R00772.
2) D-Mannose 6-phosphate <=> D-Mannose 1-phosphate (R01818, EC 5.4.2.8). Catalysed by phosphomannomutase: ATE40_004670.
3) D-Mannose 1-phosphate => GDP-mannose. GTP + D-Mannose 1-phosphate <=> Diphosphate + GDP-mannose (R00885, EC 2.7.7.13). Catalysed by mannose-1-phosphate guanylyltransferase: ATE40_004665.

Further reactions:
* D-glycero-beta-D-manno-Heptose 1,7-bisphosphate => D-glycero-beta-D-manno-Heptose 1-phosphate. D-glycero-beta-D-manno-Heptose 1,7-bisphosphate + H2O <=> D-glycero-beta-D-manno-Heptose 1-phosphate + Orthophosphate (R05647, EC 3.1.3.82). Catalysed by D-glycero-D-manno-heptose 1,7-bisphosphate phosphatase: ATE40_016035.
* D-glycero-alpha-D-manno-Heptose 1,7-bisphosphate => D-glycero-alpha-D-manno-Heptose 1-phosphate. D-glycero-alpha-D-manno-Heptose 1,7-bisphosphate + H2O <=> D-glycero-alpha-D-manno-Heptose 1-phosphate + Orthophosphate (R09771, EC 3.1.3.83). Catalysed by D-glycero-D-manno-heptose 1,7-bisphosphate phosphatase: ATE40_016035.
* 1,6-Anhydro-N-acetyl-beta-muramate => N-Acetylmuramic acid 6-phosphate. ATP + 1,6-Anhydro-N-acetyl-beta-muramate + H2O <=> ADP + N-Acetylmuramic acid 6-phosphate (R12755, EC 2.7.1.170). Catalysed by anhydro-N-acetylmuramic acid kinase: ATE40_007950.
* alpha-D-Galactose 1-phosphate => UDP-alpha-D-galactose. UDP-glucose + alpha-D-Galactose 1-phosphate <=> D-Glucose 1-phosphate + UDP-alpha-D-galactose (R00955, EC 2.7.7.12). Catalysed by UDPglucose--hexose-1-phosphate uridylyltransferase: ATE40_003080.
* UDP-glucose <=> UDP-alpha-D-galactose (R00291, EC 5.1.3.2). Catalysed by UDP-glucose 4-epimerase: ATE40_004675.
* UDP-L-Ara4O => UDP-L-Ara4N. UDP-L-Ara4O + L-Glutamate <=> UDP-L-Ara4N + 2-Oxoglutarate (R07659, EC 2.6.1.87). Catalysed by UDP-4-amino-4-deoxy-L-arabinose-oxoglutarate aminotransferase: ATE40_007620.
* D-Glucose 1-phosphate => ADP-glucose. ATP + D-Glucose 1-phosphate <=> Diphosphate + ADP-glucose (R00948, EC 2.7.7.27). Catalysed by glucose-1-phosphate adenylyltransferase: ATE40_019595.
* alpha-D-Glucose 6-phosphate <=> D-Fructose 6-phosphate (R13199, EC 5.3.1.9). Catalysed by glucose-6-phosphate isomerase: ATE40_018780.

Modules complete in this genome:
* CMP-KDO biosynthesis, ribulose-5P => CMP-KDO (M00063)
* ADP-LDmanHep biosynthesis, sedoheptulose-7P => ADP-LDmanHep (M00064)
* UDP-Glc biosynthesis, Glc => UDP-Glc (M00549)
* Und-P-alpha-L-Ara4N biosynthesis, UDP-Glc => UDP-L-Ara4FN => Und-P-alpha-L-Ara4N (M00761)
* UDP-Gal biosynthesis, Gal => UDP-Gal (M00554)
* UDP-GlcNAc biosynthesis, prokaryotes, Fru-6P => UDP-GlcNAc (M00909)
* UDP-MurNAc biosynthesis, Fru-6P => UDP-MurNAc (M00995)
* UDP-GlcA/GalA biosynthesis, UDP-Glc => UDP-GlcA => UDP-GalA (M00999)
* UDP-ManNAcA biosynthesis, UDP-GlcNAc => UDP-ManNAcA (M01014)
* UDP-Galf biosynthesis, UDP-Glc => UDP-Galf (M01004)
* GDP-Man biosynthesis, Fru-6P => GDP-Man (M01000)
